Lactobacillus kalixensis DSM 16043 (Bhagyasri20/ScRNA_seq): Exchange and demand reactions
Organism: Lactobacillus kalixensis DSM 16043
113 reactions.

Boundary reactions, cytosol, both ways: 4,5-dihydroxy-2,3-pentanedione; Peptidoglycan polymer (n-1 subunits); Produced biomass.

Boundary reactions, cytosol, leaves the system: L-homocysteine.

Boundary reactions, extracellular, both ways: D-alanine; D-lactate; Octadecanoate (n-C18:0); D-serine; Zinc; Glycerol 3-phosphate; Menaquinone 7; Calcium(2+); L-cysteinylglycine; Chloride; Carbon dioxide; Fe2+; Fe3+; Glycine betaine; Glycylleucine; Glycylphenylalanine; Glycylproline; Proton; Water; L-isoleucine; Potassium; L-lactate; L-leucine; L-methionine; Sodium; O2; L-Ornithine; Hydrogenphosphate; L-proline; Riboflavin; L-serine; Sulfate; Succinate; L-valine; (R)-Pantothenate; Glycine; L-histidine; L-glutamine; L-phenylalanine; L-tyrosine; L-arginine; Nicotinate; Ammonium; Acetate; N-acetyl-D-glucosamine; Folate; D-Fructose; Galactitol; Glycerol; Hypoxanthine; Maltose; Maltohexaose; Maltotriose; D-Mannose; Putrescine; Spermidine; Thiamin; L-tryptophan; Uracil; Xanthine; 4-hydroxybenzoate; L-arabinose; D-Glucosamine; Trehalose; Lactose; Ethanol; Acetaldehyde; Sucrose; Protoheme; D-glucose; D-glucitol; Magnesium (Mg2+); Cu2+; L-alanyl-L-aspartate; L-alanyl-L-glutamine; L-alanyl-L-glutamate; L-alanylglycine; L-alanyl-L-histidine; L-alanyl-L-leucine; L-alanyl-L-threonine; Arsenite; Arsenate; Cadmium; Co2+; Dextrin; Glycyl-L-asparagine; Glycyl-L-aspartate; Gly-Cys; Glycyl-L-glutamine; Glycyl-L-glutamate; Glycyl-L-methionine; Glycyl-L-tyrosine; Hg2+; Mannotriose (beta-1,4); D-Methionine; L-methionyl-L-alanine; L-Methionine Sulfoxide; Mn2+; Lead; Siroheme; Meso-2,6-Diaminoheptanedioate; Arbutin; D-Mannitol; Salicin; L-methionine-R-sulfoxide; 1,2-Diacyl-sn-glycerol (dioctadecanoyl, n-C18:0); Cellobiose; Raffinose; Melibiose.